# Metabolic pathways - Nocardiopsis exhalans (part 4 of 8)
KEGG pathway nex01100
Organism: Nocardiopsis exhalans (Prokaryotes > Bacteria > Actinomycetota > Nocardiopsis)
Projected from a reference pathway through KEGG orthologs, so not all of it need apply to this organism.

Menaquinone biosynthesis, chorismate (+ polyprenyl-PP) => menaquinol (module M00116, partly present)
(8) 1,4-Dihydroxy-2-naphthoate + all-trans-Polyprenyl diphosphate <=> Demethylmenaquinol. all-trans-Polyprenyl diphosphate + 1,4-Dihydroxy-2-naphthoate <=> Demethylmenaquinol + Diphosphate + CO2 (R10757, EC 2.5.1.74). Catalysed by 1,4-dihydroxy-2-naphthoate polyprenyltransferase: NE857_10295.
(9) Demethylmenaquinol <=> Menaquinol. Demethylmenaquinol + S-Adenosyl-L-methionine <=> Menaquinol + S-Adenosyl-L-homocysteine (R09736, EC 2.1.1.163). Catalysed by demethylmenaquinone methyltransferase / 2-methoxy-6-polyprenyl-1,4-benzoquinol methylase: NE857_04685.

Thiamine biosynthesis, prokaryotes, AIR (+ DXP/glycine) => TMP/TPP (module M00895, partly present)
(1) Sulfur-carrier protein <=> Adenylyl-[sulfur-carrier protein]. Reaction R07459. No gene is listed for this step.
(2) Adenylyl-[sulfur-carrier protein] <=> Thiocarboxy-[sulfur-carrier protein]. [Enzyme]-S-sulfanylcysteine + Adenylyl-[sulfur-carrier protein] + Reduced acceptor <=> AMP + Thiocarboxy-[sulfur-carrier protein] + [Enzyme]-cysteine + Acceptor (R07461, EC 2.8.1.4). Catalysed by tRNA uracil 4-sulfurtransferase: thiI (NE857_23500).
(3) New starting compound: Glycine <=> Iminoglycine. Glycine + Oxygen <=> Iminoglycine + Hydrogen peroxide (R07463, EC 1.4.3.19). Catalysed by glycine oxidase: thiO (NE857_23470).
(4) 1-Deoxy-D-xylulose 5-phosphate + Iminoglycine + Thiocarboxy-[sulfur-carrier protein] <=> 2-[(2R,5Z)-2-Carboxy-4-methylthiazol-5(2H)-ylidene]ethyl phosphate. 1-Deoxy-D-xylulose 5-phosphate + Iminoglycine + Thiocarboxy-[sulfur-carrier protein] <=> 2-[(2R,5Z)-2-Carboxy-4-methylthiazol-5(2H)-ylidene]ethyl phosphate + Sulfur-carrier protein + 2 H2O (R10247, EC 2.8.1.10). Catalysed by thiazole synthase: NE857_23480.
(5) 2-[(2R,5Z)-2-Carboxy-4-methylthiazol-5(2H)-ylidene]ethyl phosphate <=> 2-(2-Carboxy-4-methylthiazol-5-yl)ethyl phosphate. Reaction R09977. No gene is listed for this step.
(6) New starting compound: Aminoimidazole ribotide <=> 4-Amino-2-methyl-5-(phosphooxymethyl)pyrimidine. Aminoimidazole ribotide + S-Adenosyl-L-methionine <=> 4-Amino-2-methyl-5-(phosphooxymethyl)pyrimidine + 5'-Deoxyadenosine + L-Methionine + Formate + CO (R03472, EC 4.1.99.17). Catalysed by phosphomethylpyrimidine synthase: thiC (NE857_27775).
(7) 4-Amino-2-methyl-5-(phosphooxymethyl)pyrimidine <=> 4-Amino-5-hydroxymethyl-2-methylpyrimidine diphosphate. ATP + 4-Amino-2-methyl-5-(phosphooxymethyl)pyrimidine <=> ADP + 4-Amino-5-hydroxymethyl-2-methylpyrimidine diphosphate (R04509, EC 2.7.4.7). Catalysed by hydroxymethylpyrimidine/phosphomethylpyrimidine kinase: thiD (NE857_10055).
(8) 4-Amino-5-hydroxymethyl-2-methylpyrimidine diphosphate + 2-(2-Carboxy-4-methylthiazol-5-yl)ethyl phosphate <=> Thiamin monophosphate. 4-Amino-5-hydroxymethyl-2-methylpyrimidine diphosphate + 2-(2-Carboxy-4-methylthiazol-5-yl)ethyl phosphate <=> Thiamin monophosphate + Diphosphate + CO2 (R10712, EC 2.5.1.3). Catalysed by thiamine-phosphate pyrophosphorylase: thiE (NE857_23460).
(9) Thiamin monophosphate <=> Thiamin diphosphate. ATP + Thiamin monophosphate <=> ADP + Thiamin diphosphate (R00617, EC 2.7.4.16). Catalysed by thiamine-monophosphate kinase: NE857_07145.

Shikimate pathway, phosphoenolpyruvate + erythrose-4P => chorismate (module M00022, partly present)
(1) Phosphoenolpyruvate + D-Erythrose 4-phosphate <=> 2-Dehydro-3-deoxy-D-arabino-heptonate 7-phosphate. Phosphoenolpyruvate + D-Erythrose 4-phosphate + H2O <=> 2-Dehydro-3-deoxy-D-arabino-heptonate 7-phosphate + Orthophosphate (R01826, EC 2.5.1.54). Catalysed by 3-deoxy-7-phosphoheptulonate synthase: NE857_08425; 3-deoxy-7-phosphoheptulonate synthase: aroF (NE857_23505).
(2) 2-Dehydro-3-deoxy-D-arabino-heptonate 7-phosphate <=> 3-Dehydroquinate. 2-Dehydro-3-deoxy-D-arabino-heptonate 7-phosphate <=> 3-Dehydroquinate + Orthophosphate (R03083, EC 4.2.3.4). Catalysed by 3-dehydroquinate synthase: aroB (NE857_11405).
(3) 3-Dehydroquinate <=> 3-Dehydroshikimate. 3-Dehydroquinate <=> 3-Dehydroshikimate + H2O (R03084, EC 4.2.1.10). Catalysed by 3-dehydroquinate dehydratase II: aroQ (NE857_18885).
(4) 3-Dehydroshikimate <=> Shikimate. Reaction R02413. No gene is listed for this step.
(5) Shikimate <=> Shikimate 3-phosphate. ATP + Shikimate <=> ADP + Shikimate 3-phosphate (R02412, EC 2.7.1.71). Catalysed by shikimate kinase: NE857_11400.
(6) Shikimate 3-phosphate <=> 5-O-(1-Carboxyvinyl)-3-phosphoshikimate. Phosphoenolpyruvate + Shikimate 3-phosphate <=> Orthophosphate + 5-O-(1-Carboxyvinyl)-3-phosphoshikimate (R03460, EC 2.5.1.19). Catalysed by 3-phosphoshikimate 1-carboxyvinyltransferase: aroA (NE857_28420).
(7) 5-O-(1-Carboxyvinyl)-3-phosphoshikimate <=> Chorismate. 5-O-(1-Carboxyvinyl)-3-phosphoshikimate <=> Chorismate + Orthophosphate (R01714, EC 4.2.3.5). Catalysed by chorismate synthase: aroC (NE857_11390).

Formaldehyde assimilation, serine pathway (module M00346, partly present)
(1) Glycine <=> L-Serine. 5,10-Methylenetetrahydrofolate + Glycine + H2O <=> Tetrahydrofolate + L-Serine (R00945, EC 2.1.2.1). Catalysed by glycine hydroxymethyltransferase: NE857_08395.
(2) L-Serine <=> Hydroxypyruvate. L-Serine + Glyoxylate <=> Hydroxypyruvate + Glycine (R00588, EC 2.6.1.45). Catalysed by alanine-glyoxylate transaminase / serine-glyoxylate transaminase / serine-pyruvate transaminase: NE857_15155.
(3) Hydroxypyruvate <=> D-Glycerate. Reaction R01388. No gene is listed for this step.
(4) D-Glycerate <=> 2-Phospho-D-glycerate. D-Glycerate + ATP <=> 2-Phospho-D-glycerate + ADP (R08572, EC 2.7.1.165). Catalysed by glycerate 2-kinase: NE857_03090.
(5) 2-Phospho-D-glycerate <=> Phosphoenolpyruvate. Reaction R00658 (eno), as in step 9 of module M00001.
(6) Phosphoenolpyruvate <=> Oxaloacetate. Reaction R00345 (NE857_29190), as in step 3 of module M00173.
(7) Oxaloacetate <=> (S)-Malate. Reaction R00342 (NE857_10910), as in step 10 of module M00009.
(8) (S)-Malate <=> L-Malyl-CoA. Reaction R01256. No gene is listed for this step.
(9) L-Malyl-CoA <=> Glyoxylate. Reaction R00473. No gene is listed for this step.
(10) Glyoxylate <=> Glycine. Reaction R00588 (NE857_15155), as in step 2 of module M00346.

F420 biosynthesis, archaea (module M00378, partly present)
(1) 5-Amino-6-(1-D-ribitylamino)uracil <=> 5-Amino-5-(4-hydroxybenzyl)-6-(D-ribitylimino)-5,6-dihydrouracil. 5-Amino-6-(1-D-ribitylamino)uracil + L-Tyrosine + S-Adenosyl-L-methionine <=> 5-Amino-5-(4-hydroxybenzyl)-6-(D-ribitylimino)-5,6-dihydrouracil + Iminoglycine + L-Methionine + 5'-Deoxyadenosine (R12161, EC 2.5.1.147). Catalysed by FO synthase: NE857_28345.
(2) 5-Amino-5-(4-hydroxybenzyl)-6-(D-ribitylimino)-5,6-dihydrouracil <=> 7,8-Didemethyl-8-hydroxy-5-deazariboflavin. 5-Amino-5-(4-hydroxybenzyl)-6-(D-ribitylimino)-5,6-dihydrouracil + S-Adenosyl-L-methionine <=> 7,8-Didemethyl-8-hydroxy-5-deazariboflavin + Ammonia + L-Methionine + 5'-Deoxyadenosine (R12162, EC 4.3.1.32). Catalysed by FO synthase: NE857_28345.
(3) New starting compound: (2S)-2-Phospholactate <=> (2S)-Lactyl-2-diphospho-5'-guanosine. (2S)-2-Phospholactate + GTP <=> (2S)-Lactyl-2-diphospho-5'-guanosine + Diphosphate (R09397, EC 2.7.7.68). Catalysed by 2-phospho-L-lactate/phosphoenolpyruvate guanylyltransferase: cofC (NE857_07070).
(4) (2S)-Lactyl-2-diphospho-5'-guanosine + 7,8-Didemethyl-8-hydroxy-5-deazariboflavin <=> Coenzyme F420-0. 7,8-Didemethyl-8-hydroxy-5-deazariboflavin + (2S)-Lactyl-2-diphospho-5'-guanosine <=> Coenzyme F420-0 + GMP (R09398, EC 2.7.8.28). Catalysed by LPPG:FO 2-phospho-L-lactate transferase: cofD (NE857_28260).
(5) Coenzyme F420-0 <=> Coenzyme F420-1. Coenzyme F420-0 + GTP + L-Glutamate <=> Coenzyme F420-1 + GDP + Orthophosphate (R09399, EC 6.3.2.31). Catalysed by coenzyme F420-0:L-glutamate ligase / coenzyme F420-1:gamma-L-glutamate ligase: cofE (NE857_32350); dehydro coenzyme F420 reductase / coenzyme F420-0:L-glutamate ligase / coenzyme F420-1:gamma-L-glutamate ligase: NE857_28265.
(6) Coenzyme F420-1 <=> Coenzyme F420. Coenzyme F420-1 + GTP + L-Glutamate <=> Coenzyme F420 + GDP + Orthophosphate (R09400, EC 6.3.2.34). Catalysed by coenzyme F420-0:L-glutamate ligase / coenzyme F420-1:gamma-L-glutamate ligase: cofE; dehydro coenzyme F420 reductase / coenzyme F420-0:L-glutamate ligase / coenzyme F420-1:gamma-L-glutamate ligase: NE857_28265.

Purine degradation, xanthine => urea (module M00546, partly present)
(1) Xanthine <=> Urate. Xanthine + NAD+ + H2O <=> Urate + NADH + H+ (R02103, EC 1.17.1.4). Catalysed by xanthine dehydrogenase YagS FAD-binding subunit: NE857_14000, NE857_17660; xanthine dehydrogenase YagT iron-sulfur-binding subunit: NE857_13995.
(2) Urate <=> 5-Hydroxyisourate. Urate + Oxygen + H2O <=> 5-Hydroxyisourate + Hydrogen peroxide (R02106, EC 1.7.3.3). Catalysed by urate oxidase: pucL (NE857_10685).
(3) 5-Hydroxyisourate <=> 5-Hydroxy-2-oxo-4-ureido-2,5-dihydro-1H-imidazole-5-carboxylate. 5-Hydroxyisourate + H2O <=> 5-Hydroxy-2-oxo-4-ureido-2,5-dihydro-1H-imidazole-5-carboxylate (R06601, EC 3.5.2.17). Catalysed by 5-hydroxyisourate hydrolase: uraH (NE857_10690).
(4) 5-Hydroxy-2-oxo-4-ureido-2,5-dihydro-1H-imidazole-5-carboxylate <=> (S)-Allantoin. 5-Hydroxy-2-oxo-4-ureido-2,5-dihydro-1H-imidazole-5-carboxylate <=> (S)-Allantoin + CO2 (R06604, EC 4.1.1.97). Catalysed by 2-oxo-4-hydroxy-4-carboxy-5-ureidoimidazoline decarboxylase: uraD (NE857_10695).
(5) (S)-Allantoin <=> Allantoate. (S)-Allantoin + H2O <=> Allantoate (R02425, EC 3.5.2.5). Catalysed by allantoinase: NE857_10175, allB (NE857_10660).
(6) Allantoate <=> Urea. Allantoate + H2O <=> (S)-Ureidoglycolate + Urea (R02422, EC 3.5.3.4). Catalysed by allantoicase: alc (NE857_10670).

Photorespiration (module M00532, partly present)
(1) D-Ribulose 1,5-bisphosphate <=> 2-Phosphoglycolate + 3-Phospho-D-glycerate. Reaction R03140. No gene is listed for this step.
(2) 2-Phosphoglycolate <=> Glycolate. Reaction R01334. No gene is listed for this step.
(3) Glycolate + Oxygen <=> Glyoxylate + Hydrogen peroxide (R00475, EC 1.1.3.15). Catalysed by glycolate dehydrogenase FAD-linked subunit: NE857_10485, NE857_16385; glycolate dehydrogenase FAD-binding subunit: NE857_10480; glycolate dehydrogenase iron-sulfur subunit: NE857_10475.
(4) Hydrogen peroxide => Oxygen. 2 Hydrogen peroxide <=> Oxygen + 2 H2O (R00009, EC 1.11.1.6). Catalysed by catalase: NE857_13425, NE857_15335, NE857_24185.
(5) From the product of step 3: Glyoxylate + L-Glutamate <=> 2-Oxoglutarate + Glycine. Glycine + 2-Oxoglutarate <=> Glyoxylate + L-Glutamate (R00372, EC 2.6.1.44, 2.6.1.-). Catalysed by alanine-glyoxylate transaminase / serine-glyoxylate transaminase / serine-pyruvate transaminase: NE857_15155; 2-aminoadipate transaminase: NE857_17675.
  Alternative to step 5: Glyoxylate <=> Glycine. L-Alanine + Glyoxylate <=> Pyruvate + Glycine (R00369, EC 2.6.1.44, 2.6.1.-). Catalysed by alanine-glyoxylate transaminase / serine-glyoxylate transaminase / serine-pyruvate transaminase: NE857_15155; 2-aminoadipate transaminase: NE857_17675.
(6) Glycine <=> L-Serine. Reaction R00945 (NE857_08395), as in step 1 of module M00346.
(7) L-Serine + Glyoxylate <=> Hydroxypyruvate + Glycine. Reaction R00588 (NE857_15155), as in step 2 of module M00346.
(8) Hydroxypyruvate <=> D-Glycerate. Reaction R01388 or R01392. No gene is listed for this step.
(9) D-Glycerate <=> 3-Phospho-D-glycerate. Reaction R01514. No gene is listed for this step.
(10) From the product of step 7: Glycine <=> Ammonia. Reaction R01221 (gcvP, lpdA, gcvT, gcvH), as in step 4 of module M00621.

Adenine ribonucleotide degradation, AMP => Urate (module M00958, partly present)
(1) AMP <=> IMP. Reaction R00181. No gene is listed for this step.
(2) IMP <=> Inosine. IMP + H2O <=> Inosine + Orthophosphate (R01126, EC 3.1.3.5). Catalysed by 5'-nucleotidase: NE857_19465; 5'-nucleotidase / UDP-sugar diphosphatase: NE857_28755.
(3) From the substrate of step 1: AMP <=> Adenosine. AMP + H2O <=> Adenosine + Orthophosphate (R00183, EC 3.1.3.5). Catalysed by 5'-nucleotidase: NE857_19465; 5'-nucleotidase / UDP-sugar diphosphatase: NE857_28755.
(4) Adenosine <=> Inosine. Adenosine + H2O <=> Inosine + Ammonia (R01560, EC 3.5.4.4). Catalysed by adenosine deaminase: NE857_05145, NE857_29240; purine-nucleoside/S-methyl-5'-thioadenosine phosphorylase / adenosine deaminase: pgeF (NE857_11525).
(5) Inosine <=> Hypoxanthine. Inosine + Orthophosphate <=> Hypoxanthine + alpha-D-Ribose 1-phosphate (R01863, EC 2.4.2.1). Catalysed by purine-nucleoside phosphorylase: NE857_24095, NE857_29230; purine-nucleoside/S-methyl-5'-thioadenosine phosphorylase / adenosine deaminase: pgeF.
(6) Hypoxanthine <=> Xanthine. Hypoxanthine + NAD+ + H2O <=> Xanthine + NADH + H+ (R01768, EC 1.17.1.4). Catalysed by xanthine dehydrogenase YagS FAD-binding subunit: NE857_14000, NE857_17660; xanthine dehydrogenase YagT iron-sulfur-binding subunit: NE857_13995.
(7) Xanthine <=> Urate. Reaction R02103 (NE857_14000, NE857_17660, NE857_13995), as in step 1 of module M00546.

NAD biosynthesis, aspartate => quinolinate => NAD (module M00115, partly present)
(1) L-Aspartate <=> Iminoaspartate. L-Aspartate + Oxygen <=> Iminoaspartate + Hydrogen peroxide (R00481, EC 1.4.3.16). Catalysed by L-aspartate oxidase: NE857_04530.
(2) Iminoaspartate <=> Quinolinate. Quinolinate + 2 H2O + Orthophosphate <=> Iminoaspartate + Glycerone phosphate (R04292, EC 2.5.1.72). Catalysed by quinolinate synthase: nadA (NE857_08235).
(3) Quinolinate <=> Nicotinate D-ribonucleotide. Reaction R03348. No gene is listed for this step.
(4) Nicotinate D-ribonucleotide <=> Deamino-NAD+. ATP + Nicotinate D-ribonucleotide <=> Diphosphate + Deamino-NAD+ (R03005, EC 2.7.7.18). Catalysed by nicotinate-nucleotide adenylyltransferase: nadD (NE857_25330).
(5) Deamino-NAD+ <=> NAD+. ATP + Deamino-NAD+ + Ammonia <=> AMP + Diphosphate + NAD+ (R00189, EC 6.3.1.5). Catalysed by NAD+ synthase: nadE (NE857_02360). Alternatively: ATP + Deamino-NAD+ + L-Glutamine + H2O <=> AMP + Diphosphate + NAD+ + L-Glutamate (R00257, EC 6.3.5.1). Catalysed by NAD+ synthase (glutamine-hydrolysing): NE857_23840.

NAD biosynthesis, tryptophan => quinolinate => NAD (module M00912, partly present)
(1) L-Tryptophan <=> L-Formylkynurenine. L-Tryptophan + Oxygen <=> L-Formylkynurenine (R00678, EC 1.13.11.11). Catalysed by tryptophan 2,3-dioxygenase: NE857_10985.
(2) L-Formylkynurenine <=> L-Kynurenine. Reaction R01959. No gene is listed for this step.
(3) L-Kynurenine <=> 3-Hydroxy-L-kynurenine. Reaction R01960. No gene is listed for this step.
(4) 3-Hydroxy-L-kynurenine <=> 3-Hydroxyanthranilate. 3-Hydroxy-L-kynurenine + H2O <=> 3-Hydroxyanthranilate + L-Alanine (R02668, EC 3.7.1.3). Catalysed by kynureninase: kynU (NE857_10990).
(5) 3-Hydroxyanthranilate <=> 2-Amino-3-carboxymuconate semialdehyde. Reaction R02665. No gene is listed for this step.
(6) 2-Amino-3-carboxymuconate semialdehyde <=> Quinolinate. Quinolinate + H2O <=> 2-Amino-3-carboxymuconate semialdehyde (R04293). Non-enzymatic.
(7) Quinolinate <=> Nicotinate D-ribonucleotide. Reaction R03348. No gene is listed for this step.
(8) Nicotinate D-ribonucleotide <=> Deamino-NAD+. Reaction R03005 (nadD), as in step 4 of module M00115.
(9) Deamino-NAD+ <=> NAD+. Reaction R00189 (nadE), as in step 5 of module M00115. Alternatively: Reaction R00257 (NE857_23840), as in step 5 of module M00115.

Methylcitrate cycle (module M00982, partly present)
(1) Oxaloacetate + Propanoyl-CoA <=> 2-Methylcitrate. Reaction R00931. No gene is listed for this step.
(2) 2-Methylcitrate <=> 2-Methyl-trans-aconitate. Reaction R11263. No gene is listed for this step.
(3) 2-Methyl-trans-aconitate <=> (Z)-But-2-ene-1,2,3-tricarboxylate. Reaction R11264. No gene is listed for this step.
(4) (Z)-But-2-ene-1,2,3-tricarboxylate <=> (2S,3R)-3-Hydroxybutane-1,2,3-tricarboxylate. (2S,3R)-3-Hydroxybutane-1,2,3-tricarboxylate <=> (Z)-But-2-ene-1,2,3-tricarboxylate + H2O (R04425, EC 4.2.1.99). Catalysed by aconitate hydratase A / 2-methylisocitrate dehydratase: acnA.
(5) (2S,3R)-3-Hydroxybutane-1,2,3-tricarboxylate <=> Succinate. (2S,3R)-3-Hydroxybutane-1,2,3-tricarboxylate <=> Pyruvate + Succinate (R00409, EC 4.1.3.30). Catalysed by isocitrate/methylisocitrate lyase: aceA.
(6) Succinate <=> Fumarate. Reaction R02164 (NE857_29125, NE857_29150, NE857_29120, NE857_29155, NE857_29130), as in step 8 of module M00009.
(7) Fumarate <=> (S)-Malate. Reaction R01082 (NE857_06495), as in step 9 of module M00009.
(8) (S)-Malate <=> Oxaloacetate. Reaction R00342 (NE857_10910), as in step 10 of module M00009.

Pyrimidine degradation, uracil => beta-alanine, thymine => 3-aminoisobutanoate (module M00046, partly present)
(1) Uracil <=> 5,6-Dihydrouracil. Reaction R00978 or R00977. No gene is listed for this step.
(2) 5,6-Dihydrouracil <=> 3-Ureidopropionate. 5,6-Dihydrouracil + H2O <=> 3-Ureidopropionate (R02269, EC 3.5.2.2). Catalysed by dihydropyrimidinase: hydA (NE857_05710).
(3) 3-Ureidopropionate <=> beta-Alanine. 3-Ureidopropionate + H2O <=> beta-Alanine + CO2 + Ammonia (R00905, EC 3.5.1.6). Catalysed by beta-ureidopropionase: NE857_05715; beta-ureidopropionase / N-carbamoyl-L-amino-acid hydrolase: NE857_22865.
(4) New starting compound: Thymine <=> (R)-5,6-Dihydrothymine. Reaction R01415 or R11026. No gene is listed for this step.
(5) (R)-5,6-Dihydrothymine <=> (R)-3-Ureidoisobutyrate. (R)-5,6-Dihydrothymine + H2O <=> (R)-3-Ureidoisobutyrate (R03055, EC 3.5.2.2). Catalysed by dihydropyrimidinase: hydA.
(6) (R)-3-Ureidoisobutyrate <=> (R)-3-Amino-2-methylpropanoate. (R)-3-Ureidoisobutyrate + H2O <=> (R)-3-Amino-2-methylpropanoate + CO2 + Ammonia (R04666, EC 3.5.1.6). Catalysed by beta-ureidopropionase: NE857_05715; beta-ureidopropionase / N-carbamoyl-L-amino-acid hydrolase: NE857_22865.

Biotin biosynthesis, pimeloyl-ACP/CoA => biotin (module M00123, partly present)
(1) Pimeloyl-[acyl-carrier protein] <=> 8-Amino-7-oxononanoate. Pimeloyl-[acyl-carrier protein] + L-Alanine <=> 8-Amino-7-oxononanoate + Acyl-carrier protein + CO2 (R10124, EC 2.3.1.47). Catalysed by 8-amino-7-oxononanoate synthase: NE857_10085.
(2) New starting compound: Pimeloyl-CoA <=> 8-Amino-7-oxononanoate. Pimeloyl-CoA + L-Alanine <=> 8-Amino-7-oxononanoate + CoA + CO2 (R03210, EC 2.3.1.47). Catalysed by 8-amino-7-oxononanoate synthase: NE857_10085.
(3) 8-Amino-7-oxononanoate <=> 7,8-Diaminononanoate. S-Adenosyl-L-methionine + 8-Amino-7-oxononanoate <=> S-Adenosyl-4-methylthio-2-oxobutanoate + 7,8-Diaminononanoate (R03231, EC 2.6.1.62). Catalysed by adenosylmethionine---8-amino-7-oxononanoate aminotransferase: NE857_10090.
(4) 7,8-Diaminononanoate <=> Dethiobiotin. Reaction R03182. No gene is listed for this step.
(5) Dethiobiotin <=> Biotin. Dethiobiotin + Sulfur donor + 2 S-Adenosyl-L-methionine + 2 e- + 2 H+ <=> Biotin + 2 L-Methionine + 2 5'-Deoxyadenosine (R01078, EC 2.8.1.6). Catalysed by biotin synthase: bioB (NE857_16825).

Trehalose biosynthesis, D-glucose-1P => trehalose (module M00565, partly present)
(1) D-Glucose 1-phosphate <=> ADP-glucose. Reaction R00948. No gene is listed for this step.
(2) ADP-glucose <=> Amylose. Reaction R02421. No gene is listed for this step.
(3) Amylose <=> Starch (R02110, EC 2.4.1.18). Catalysed by 1,4-alpha-glucan branching enzyme: glgB (NE857_07430).
(4) Starch <=> Maltodextrin. Starch + n H2O <=> (n+1) Maltodextrin (R11261, EC 3.2.1.68). Catalysed by isoamylase: glgX (NE857_20320).
(5) Maltodextrin <=> 1-alpha-D-[(1->4)-alpha-D-Glucosyl](n-1)-alpha-D-glucopyranoside (R01824, EC 5.4.99.15). Catalysed by (1->4)-alpha-D-glucan 1-alpha-D-glucosylmutase: treY (NE857_15840).
(6) 1-alpha-D-[(1->4)-alpha-D-Glucosyl](n-1)-alpha-D-glucopyranoside <=> alpha,alpha-Trehalose. 1-alpha-D-[(1->4)-alpha-D-Glucosyl](n-1)-alpha-D-glucopyranoside + H2O <=> alpha,alpha-Trehalose + Maltodextrin (R11256, EC 3.2.1.141). Catalysed by maltooligosyltrehalose trehalohydrolase: treZ (NE857_15865).

Fatty acid biosynthesis, initiation (module M00082, partly present)
(1) Acetyl-CoA <=> Malonyl-CoA. ATP + Acetyl-CoA + HCO3- <=> ADP + Orthophosphate + Malonyl-CoA (R00742, EC 6.4.1.2). Catalysed by acetyl-CoA/propionyl-CoA/long-chain acyl-CoA carboxylase, biotin carboxylase, biotin carboxyl carrier protein: NE857_29205.
(2) Malonyl-CoA <=> Malonyl-[acyl-carrier protein]. Malonyl-CoA + Acyl-carrier protein <=> CoA + Malonyl-[acyl-carrier protein] (R01626, EC 2.3.1.39). Catalysed by [acyl-carrier-protein] S-malonyltransferase: NE857_21205.
(3) From the substrate of step 1: Acetyl-CoA <=> Acetyl-[acyl-carrier protein]. Reaction R01624. No gene is listed for this step.
(4) Acetyl-[acyl-carrier protein] + Malonyl-[acyl-carrier protein] <=> Acetoacetyl-[acp]. Acetyl-[acyl-carrier protein] + Malonyl-[acyl-carrier protein] <=> Acetoacetyl-[acp] + CO2 + Acyl-carrier protein (R04355, EC 2.3.1.179). Catalysed by 3-oxoacyl-[acyl-carrier-protein] synthase II: fabF (NE857_21220).
  Alternative to steps 3-4: Acetyl-CoA + Malonyl-[acyl-carrier protein] <=> Acetoacetyl-[acp]. Acetyl-CoA + Malonyl-[acyl-carrier protein] <=> Acetoacetyl-[acp] + CoA + CO2 (R10707, EC 2.3.1.180). Catalysed by 3-oxoacyl-[acyl-carrier-protein] synthase III: NE857_21210, NE857_24380.

Molybdenum cofactor biosynthesis, GTP => molybdenum cofactor (module M00880, partly present)
(1) GTP <=> (8S)-3',8-Cyclo-7,8-dihydroguanosine 5'-triphosphate. GTP + S-Adenosyl-L-methionine + Reduced acceptor <=> (8S)-3',8-Cyclo-7,8-dihydroguanosine 5'-triphosphate + 5'-Deoxyadenosine + L-Methionine + Acceptor (R09394, EC 4.1.99.22). Catalysed by GTP 3',8-cyclase: moaA (NE857_12925).
(2) (8S)-3',8-Cyclo-7,8-dihydroguanosine 5'-triphosphate <=> Precursor Z. (8S)-3',8-Cyclo-7,8-dihydroguanosine 5'-triphosphate + H2O <=> Precursor Z + Diphosphate (R11372, EC 4.6.1.17). Catalysed by cyclic pyranopterin monophosphate synthase: moaC (NE857_30055).
(3) Precursor Z <=> Molybdopterin. Precursor Z + 2 Thiocarboxy-[sulfur-carrier protein] <=> Molybdopterin + 2 Sulfur-carrier protein (R09395, EC 2.8.1.12). Catalysed by molybdopterin synthase catalytic subunit: NE857_28505.
(4) Molybdopterin <=> Adenylated molybdopterin. Reaction R09726. No gene is listed for this step.
(5) Adenylated molybdopterin <=> Molybdoenzyme molybdenum cofactor. Adenylated molybdopterin + Molybdate <=> Molybdoenzyme molybdenum cofactor + AMP + H2O (R09735, EC 2.10.1.1). Catalysed by molybdopterin molybdotransferase: NE857_24615, NE857_30060.

Ergothioneine biosynthesis, bacteria, histidine => ergothioneine (module M01062, partly present)
(1) L-Glutamate + L-Cysteine <=> gamma-L-Glutamyl-L-cysteine. ATP + L-Glutamate + L-Cysteine <=> ADP + Orthophosphate + gamma-L-Glutamyl-L-cysteine (R00894, EC 6.3.2.2). Catalysed by glutamate---cysteine ligase: egtA (NE857_10250); glutamate---cysteine ligase / carboxylate-amine ligase: NE857_02410, NE857_29250.
(2) New starting compound: L-Histidine <=> Hercynine. L-Histidine + 3 S-Adenosyl-L-methionine + H+ <=> Hercynine + 3 S-Adenosyl-L-homocysteine (R01169, EC 2.1.1.44). Catalysed by L-histidine Nalpha-methyltransferase: egtD (NE857_10265).
(3) gamma-L-Glutamyl-L-cysteine + Hercynine <=> gamma-L-Glutamyl-S-(hercyn-2-yl)-L-cysteine S-oxide. Hercynine + gamma-L-Glutamyl-L-cysteine + Oxygen <=> gamma-L-Glutamyl-S-(hercyn-2-yl)-L-cysteine S-oxide + H2O (R11013, EC 1.14.99.50). Catalysed by gamma-glutamyl hercynylcysteine S-oxide synthase: egtB (NE857_10255).
(4) gamma-L-Glutamyl-S-(hercyn-2-yl)-L-cysteine S-oxide <=> S-(Hercyn-2-yl)-L-cysteine S-oxide. gamma-L-Glutamyl-S-(hercyn-2-yl)-L-cysteine S-oxide + H2O <=> S-(Hercyn-2-yl)-L-cysteine S-oxide + L-Glutamate (R11021, EC 3.5.1.118). Catalysed by gamma-glutamyl hercynylcysteine S-oxide hydrolase: egtC (NE857_10260).
(5) S-(Hercyn-2-yl)-L-cysteine S-oxide <=> Ergothioneine. Reaction R11023. No gene is listed for this step.

Phenylalanine biosynthesis, chorismate => phenylpyruvate => phenylalanine (module M00024, partly present)
(1) Chorismate <=> Prephenate (R01715, EC 5.4.99.5). Catalysed by chorismate mutase: aroH (NE857_12060).
(2) Prephenate <=> Phenylpyruvate. Prephenate <=> Phenylpyruvate + H2O + CO2 (R01373, EC 4.2.1.51, 4.2.1.91). Catalysed by cyclohexadienyl dehydratase: NE857_18725; prephenate dehydratase: pheA (NE857_00390).
(3) Phenylpyruvate <=> L-Phenylalanine. L-Phenylalanine + 2-Oxoglutarate <=> Phenylpyruvate + L-Glutamate (R00694, EC 2.6.1.1, 2.6.1.9). Catalysed by aspartate aminotransferase: NE857_05150, NE857_10035; aspartate aminotransferase: NE857_18455; histidinol-phosphate aminotransferase: hisC, NE857_11715.

Tyrosine biosynthesis, chorismate => HPP => tyrosine (module M00025, partly present)
(1) Chorismate <=> Prephenate. Reaction R01715 (aroH), as in step 1 of module M00024.
(2) Prephenate <=> 3-(4-Hydroxyphenyl)pyruvate. Prephenate + NAD+ <=> 3-(4-Hydroxyphenyl)pyruvate + CO2 + NADH + H+ (R01728, EC 1.3.1.12). Catalysed by prephenate dehydrogenase: NE857_12095.
(3) 3-(4-Hydroxyphenyl)pyruvate <=> L-Tyrosine. L-Tyrosine + 2-Oxoglutarate <=> 3-(4-Hydroxyphenyl)pyruvate + L-Glutamate (R00734, EC 2.6.1.1, 2.6.1.9). Catalysed by aspartate aminotransferase: NE857_05150, NE857_10035; aspartate aminotransferase: NE857_18455; histidinol-phosphate aminotransferase: hisC, NE857_11715.

Methionine degradation (module M00035, partly present)
(1) L-Methionine <=> S-Adenosyl-L-methionine. Orthophosphate + Diphosphate + S-Adenosyl-L-methionine <=> ATP + L-Methionine + H2O (R00177, EC 2.5.1.6). Catalysed by S-adenosylmethionine synthetase: NE857_14825, metK (NE857_23350).
(2) S-Adenosyl-L-methionine <=> S-Adenosyl-L-homocysteine. Reaction R04858. No gene is listed for this step.
(3) S-Adenosyl-L-homocysteine <=> L-Homocysteine. S-Adenosyl-L-homocysteine + H2O <=> Adenosine + L-Homocysteine (R00192, EC 3.13.2.1). Catalysed by adenosylhomocysteinase: ahcY (NE857_28195), ahcY (NE857_28200).
(4) L-Serine + L-Homocysteine <=> L-Cystathionine. L-Serine + L-Homocysteine <=> L-Cystathionine + H2O (R01290, EC 4.2.1.22). Catalysed by cystathionine beta-synthase: NE857_06350.

C1-unit interconversion, prokaryotes (module M00140, partly present)
(1) Tetrahydrofolate <=> 5,10-Methylenetetrahydrofolate. Reaction R00945 (NE857_08395), as in step 1 of module M00346.
(2) 5,10-Methylenetetrahydrofolate <=> 5,10-Methenyltetrahydrofolate. 5,10-Methylenetetrahydrofolate + NADP+ <=> 5,10-Methenyltetrahydrofolate + NADPH (R01220, EC 1.5.1.5). Catalysed by methylenetetrahydrofolate dehydrogenase (NADP+) / methenyltetrahydrofolate cyclohydrolase: NE857_29285.
(3) 5,10-Methenyltetrahydrofolate <=> 10-Formyltetrahydrofolate. 5,10-Methenyltetrahydrofolate + H2O <=> 10-Formyltetrahydrofolate + H+ (R01655, EC 3.5.4.9). Catalysed by methylenetetrahydrofolate dehydrogenase (NADP+) / methenyltetrahydrofolate cyclohydrolase: NE857_29285.
(4) 10-Formyltetrahydrofolate <=> Tetrahydrofolate. Reaction R00943. No gene is listed for this step.

Histidine degradation, histidine => N-formiminoglutamate => glutamate (module M00045, partly present)
(1) L-Histidine <=> Urocanate. L-Histidine <=> Urocanate + Ammonia (R01168, EC 4.3.1.3). Catalysed by histidine ammonia-lyase: hutH (NE857_22875).
(2) Urocanate <=> 4-Imidazolone-5-propanoate. 4-Imidazolone-5-propanoate <=> Urocanate + H2O (R02914, EC 4.2.1.49). Catalysed by urocanate hydratase: NE857_22870.
(3) 4-Imidazolone-5-propanoate <=> N-Formimino-L-glutamate. 4-Imidazolone-5-propanoate + H2O <=> N-Formimino-L-glutamate (R02288, EC 3.5.2.7). Catalysed by imidazolonepropionase: NE857_10500, hutI (NE857_22855).
(4) N-Formimino-L-glutamate <=> N-Formyl-L-glutamate. Reaction R02286. No gene is listed for this step.
(5) N-Formyl-L-glutamate <=> L-Glutamate. Reaction R00525. No gene is listed for this step.

Assimilatory sulfate reduction, sulfate => H2S (module M00176, partly present)
(1) Sulfate <=> Adenylyl sulfate. ATP + Sulfate <=> Diphosphate + Adenylyl sulfate (R00529, EC 2.7.7.4). Catalysed by sulfate adenylyltransferase subunit 1: cysN (NE857_29360); sulfate adenylyltransferase subunit 2: cysD (NE857_29365); sulfate adenylyltransferase: cysC (NE857_06220).
(2) Adenylyl sulfate <=> 3'-Phosphoadenylyl sulfate. Reaction R00509. No gene is listed for this step.
(3) 3'-Phosphoadenylyl sulfate <=> Sulfite. Thioredoxin + 3'-Phosphoadenylyl sulfate <=> Thioredoxin disulfide + Sulfite + Adenosine 3',5'-bisphosphate (R02021, EC 1.8.4.8). Catalysed by phosphoadenosine phosphosulfate reductase: NE857_20285.
(4) Sulfite <=> Hydrogen sulfide. Hydrogen sulfide + 6 Oxidized ferredoxin + 3 H2O <=> Sulfite + 6 Reduced ferredoxin + 6 H+ (R00859, EC 1.8.7.1). Catalysed by sulfite reductase (ferredoxin): NE857_20275.

Isoleucine biosynthesis, pyruvate => 2-oxobutanoate (module M00535, partly present)
(1) Pyruvate <=> (R)-2-Methylmalate. Reaction R07399. No gene is listed for this step.
(2) (R)-2-Methylmalate <=> 2-Methylmaleate. (R)-2-Methylmalate <=> 2-Methylmaleate + H2O (R03896, EC 4.2.1.35). Catalysed by 3-isopropylmalate/(R)-2-methylmalate dehydratase large subunit: leuC; 3-isopropylmalate/(R)-2-methylmalate dehydratase small subunit: leuD.
(3) 2-Methylmaleate <=> D-erythro-3-Methylmalate. 2-Methylmaleate + H2O <=> D-erythro-3-Methylmalate (R03898, EC 4.2.1.35). Catalysed by 3-isopropylmalate/(R)-2-methylmalate dehydratase large subunit: leuC; 3-isopropylmalate/(R)-2-methylmalate dehydratase small subunit: leuD.
(4) D-erythro-3-Methylmalate <=> 2-Oxobutanoate. 2-Oxobutanoate + CO2 + NADH + H+ <=> D-erythro-3-Methylmalate + NAD+ (R00994, EC 1.1.1.85). Catalysed by 3-isopropylmalate dehydrogenase: NE857_06945.

Betaine degradation, bacteria, betaine => pyruvate (module M00975, partly present)
(1) Betaine <=> N,N-Dimethylglycine. Reaction R13016. No gene is listed for this step.
(2) N,N-Dimethylglycine <=> Sarcosine. Reaction R01564 or R01565 or R13028. No gene is listed for this step.
(3) Sarcosine <=> Glycine. Sarcosine + H2O + Oxygen <=> Glycine + Formaldehyde + Hydrogen peroxide (R00610, EC 1.5.3.1). Catalysed by sarcosine oxidase: solA (NE857_32850).
(4) Glycine <=> L-Serine. Reaction R00945 (NE857_08395), as in step 1 of module M00346.
(5) L-Serine <=> Pyruvate. L-Serine <=> Pyruvate + Ammonia (R00220, EC 4.3.1.17, 4.3.1.19). Catalysed by L-serine dehydratase: NE857_08390; threonine dehydratase: NE857_15090, NE857_16315, NE857_17905.

Guanine ribonucleotide degradation, GMP => Urate (module M00959, partly present)
(1) GMP <=> Guanosine. GMP + H2O <=> Guanosine + Orthophosphate (R01227, EC 3.1.3.5). Catalysed by 5'-nucleotidase: NE857_19465; 5'-nucleotidase / UDP-sugar diphosphatase: NE857_28755.
(2) Guanosine <=> Guanine. Guanosine + Orthophosphate <=> Guanine + alpha-D-Ribose 1-phosphate (R02147, EC 2.4.2.1). Catalysed by purine-nucleoside phosphorylase: NE857_24095, NE857_29230; purine-nucleoside/S-methyl-5'-thioadenosine phosphorylase / adenosine deaminase: pgeF.
(3) Guanine <=> Xanthine. Reaction R01676. No gene is listed for this step.
(4) Xanthine <=> Urate. Reaction R02103 (NE857_14000, NE857_17660, NE857_13995), as in step 1 of module M00546.

Thiamine salvage pathway, HMP/HET => TMP (module M00899, partly present)
(1) 5-(2-Hydroxyethyl)-4-methylthiazole <=> 4-Methyl-5-(2-phosphooxyethyl)thiazole. Reaction R04448. No gene is listed for this step.
(2) New starting compound: 4-Amino-5-hydroxymethyl-2-methylpyrimidine <=> 4-Amino-2-methyl-5-(phosphooxymethyl)pyrimidine. ATP + 4-Amino-5-hydroxymethyl-2-methylpyrimidine <=> ADP + 4-Amino-2-methyl-5-(phosphooxymethyl)pyrimidine (R03471, EC 2.7.1.49). Catalysed by hydroxymethylpyrimidine/phosphomethylpyrimidine kinase: thiD.
(3) 4-Amino-2-methyl-5-(phosphooxymethyl)pyrimidine <=> 4-Amino-5-hydroxymethyl-2-methylpyrimidine diphosphate. Reaction R04509 (thiD), as in step 7 of module M00895.
(4) 4-Amino-5-hydroxymethyl-2-methylpyrimidine diphosphate + 4-Methyl-5-(2-phosphooxyethyl)thiazole <=> Thiamin monophosphate. 4-Amino-5-hydroxymethyl-2-methylpyrimidine diphosphate + 4-Methyl-5-(2-phosphooxyethyl)thiazole <=> Diphosphate + Thiamin monophosphate (R03223, EC 2.5.1.3). Catalysed by thiamine-phosphate pyrophosphorylase: thiE.

Polyamine biosynthesis, arginine => agmatine => putrescine => spermidine (module M00133, partly present)
(1) L-Arginine <=> Agmatine. Reaction R00566. No gene is listed for this step.
(2) Agmatine <=> Putrescine. Reaction R01157. No gene is listed for this step.
(3) New starting compound: S-Adenosyl-L-methionine <=> S-Adenosylmethioninamine. S-Adenosyl-L-methionine + H+ <=> S-Adenosylmethioninamine + CO2 (R00178, EC 4.1.1.50). Catalysed by S-adenosylmethionine decarboxylase: NE857_09005.
